EMBL GEMs Actinomyces timonensis DSM 23838 7400942, a genome-scale metabolic model of Actinomyces timonensis DSM 23838 7400942: subsystems with one or two reactions
The model file names no subsystems; reactions are grouped by the subsystem or pathway that their identifiers have in BiGG, VMH, KEGG or MetaCyc, so a group may be only a fragment of its pathway.

Aromatic Acid Breakdown
- H+ [periplasm] + 3 Hydroxyphenylacetic acid [periplasm] -> H+ [cytosol] + 3 Hydroxyphenylacetic acid [cytosol]. HPA permease, encoded by WP_017179232.1.
- H+ + NADH + O2 + 3 Hydroxyphenylacetic acid -> H2O + NAD+ + 3-4-Dihydroxyphenylacetate in the cytosol. HPA monooxygenase (EC 1.14.14.9), encoded by WP_017178454.1 and WP_017178456.1.

Tyrosine metabolism
- H2O + NAD+ + 2-Hydroxy-5-carboxymethylmuconate-Semialdehyde -> 2 H+ + NADH + 5-Carboxymethyl-2-hydroxymuconate in the cytosol. 4 carboxy 2 hydroxymuconate 6 semialdehyde dehydrogenase (EC 1.2.1.60), no gene assigned.
- 2-Hydroxyhepta-2-4-dienedioate <-> 2-Oxohept-3-ene-1,7-dioate in the cytosol. 2-hydroxyhepta-2,4-diene-1,7-dioate isomerase, encoded by WP_017178261.1.

Lipids
- Acetyl-CoA + Dodecanoyl CoA n C120CoA <-> 3-Oxotetradecanoyl-CoA + CoA in the cytosol. Acetyl CoA C acyltransferase  dodecanoyl CoA, no gene assigned.
- NAD+ + Dodecanoyl CoA n C120CoA <-> H+ + NADH + Trans Dodec 2 enoyl CoA in the cytosol. Acyl CoA dehydrogenase  dodecanoyl CoA, no gene assigned.

Aminosugars metabolism
- N-Acetyl-D-glucosamine 6-phosphate <-> N-Acetyl-D-glucosamine 1-phosphate in the cytosol. Phosphoacetylglucosamine mutase (EC 5.4.2.3), encoded by WP_017177289.1.

Fatty Acid Degradation
- Crotonoyl-CoA + H+ + NADH -> Butanoyl-CoA + NAD+ in the cytosol. Acyl-CoA dehydrogenase (butanoyl-CoA) (EC 1.3.99.2), encoded by WP_017178764.1.
- ATP + CoA + Tetradecanoate (n-C14:0) -> AMP + Diphosphate + Tetradecanoyl-CoA (n-C14:0CoA) in the cytosol. Fatty acid  CoA ligase  tetradecanoate, encoded by WP_043508391.1 or WP_082181141.1.

Nucleotides
- DAMP + DATP <-> 2 DADP in the cytosol. Adenylate kinase (d form), encoded by WP_017177300.1.

IMP Biosynthesis
- 5-amino-1-(5-phospho-D-ribosyl)imidazole + CO2 <-> 5-amino-1-(5-phospho-D-ribosyl)imidazole-4-carboxylate + H+ in the cytosol. Phosphoribosylaminoimidazole carboxylase (EC 4.1.1.21), encoded by WP_017179021.1 and WP_017179022.1.

TCA cycle
- NAD+ + Dihydrolipoamide -> H+ + NADH + Lipoamide in the cytosol. Pyruvate dehydrogenase (dihydrolipoamide dehydrogenase) reversible (EC 1.8.1.4), encoded by WP_017178483.1.
- 2-Oxoglutarate + H+ + Lipoamide <-> CO2 + S Succinyldihydrolipoamide in the cytosol. Oxoglutarate dehydrogenase (lipoamide) (EC 1.2.4.2), no gene assigned.

Glycerolipid metabolism
- D-Glyceraldehyde + H+ + NADPH -> Glycerol + NADP+ in the cytosol. Alcohol dehydrogenase  glycerol  NADP (EC 1.1.1.72), encoded by WP_017177216.1 or WP_017178585.1.
- ATP + Dihydroxyacetone -> ADP + Dihydroxyacetone phosphate + H+ in the cytosol. Dihydroxyacetone kinase (EC 2.7.1.29), encoded by WP_017177383.1.

Redox Metabolism
- Formaldehyde + H2O + NAD+ -> Formate + 2 H+ + NADH in the cytosol. Aldehyde dehydrogenase  formaldehyde  NAD (EC 1.2.1.46), encoded by WP_017179113.1.
- 2 H+ [cytosol] + Menaquinol 8 [cytosol] + 0.5 O2 [cytosol] -> H2O [cytosol] + Menaquinone 8 [cytosol] + 2 H+ [extracellular space]. CYTBD2, encoded by WP_017178326.1 and WP_017178328.1 and WP_017178329.1 and WP_043508455.1.

Methylglyoxal Metabolism
- Dihydroxyacetone phosphate -> Methylglyoxal + Phosphate in the cytosol. Methylglyoxal synthase (EC 4.2.3.3), encoded by WP_017177642.1 (can also be spontaneous).
- H+ + Methylglyoxal + NADPH -> Acetol + NADP+ in the cytosol. Aldose reductase (methylglyoxal) (EC 1.1.1.-), encoded by WP_017176964.1 or WP_017177221.1 or WP_017178792.1.

Ubiquinone Biosynthesis
- 2-Demethylmenaquinone 8 + S-Adenosyl-L-methionine + H+ -> S-Adenosyl-L-homocysteine + Menaquinol 8 in the cytosol. S-adenosylmethione:2-demthylmenaquinone methyltransferase (menaquinone 8), encoded by WP_017178979.1.

Starch metabolism
- 199 H2O + Amylose (n=300 repeat units, alpha-1,4-glc) -> 100 D-Glucose + 100 Maltose in the extracellular space. Amylose hydrolysis by alpha-1,4-amylase, encoded by WP_017177110.1.

beta-Alanine metabolism
- Beta-Alanine + Pyruvate <-> L-Alanine + Malonate semialdehyde in the cytosol. B alanine pyruvate aminotransferase (EC 2.6.1.18), no gene assigned.

Pyrimidine metabolism
- CTP + H+ + H2O -> Ammonium + UTP in the cytosol. DCTP deaminase (EC 3.5.4.13), encoded by WP_026048655.1.

Purine metabolism
- ATP + Deoxyguanosine -> ADP + DGMP + H+ in the cytosol. Deoxyguanosine kinase (EC 2.7.1.113, 2.7.1.145, 2.7.1.74), no gene assigned.
- ATP + IDP -> ADP + ITP in the cytosol. Nucleoside diphosphate kinase  ATPIDP (EC 2.7.4.6), encoded by WP_017179302.1.

Folate biosynthesis
- Dihydroneopterin -> Glycolaldehyde + 2 Amino 4 hydroxy 6 hydroxymethyl 7 8 dihydropteridine in the cytosol. Dihydroneopterin aldolase, no gene assigned.

UTP/CTP de novo Synthesis
- (S)-Dihydroorotate + Menaquinone 6 <-> Orotate + Menaquinol 6 in the cytosol. DHORD3 (EC 1.3.3.1), encoded by WP_017178793.1.

Riboflavin metabolism
- GTP + 3 H2O -> Formate + 2 H+ + Diphosphate + 2 5 Diamino 6 hydroxy 4 5 phosphoribosylamino pyrimidine in the cytosol. GTP cyclohydrolase II, encoded by WP_017177704.1.
- H+ + H2O + 2 5 Diamino 6 hydroxy 4 5 phosphoribosylamino pyrimidine -> 5-Amino-6-(5'-phosphoribosylamino)uracil + Ammonium in the cytosol. Diaminohydroxyphosphoribosylaminopyrimidine deaminase, encoded by WP_017177706.1.

Valine, leucine and isoleucine degradation
- H2O + 2-Methylprop-2-enoyl-CoA -> (S)-3-Hydroxyisobutyryl-CoA in the cytosol. 3-hydroxyacyl-CoA dehydratase (3-hydroxyisobutyryl-CoA) (mitochondria) (EC 4.2.1.17), no gene assigned.

Phosphate and sulfur
- Methanesulfonate + O2 + Flavin mononucleotide reduced -> Formaldehyde + FMN + H+ + H2O + Sulfite in the cytosol. FmnRD dependent monooxygenase  methanesulfonate, no gene assigned.
- 4 H+ + 3 NADPH + Sulfite -> 3 H2O + Hydrogen sulfide + 3 NADP+ in the cytosol. Sulfite reductase  NADPH2 (EC 1.8.1.2), no gene assigned.

Glutamate metabolism
- L-Glutamate + H2O + NADP+ <-> 2-Oxoglutarate + H+ + NADPH + Ammonium in the cytosol. Glutamate dehydrogenase (NADP) (EC 1.4.1.4), encoded by WP_017177513.1.
- L-Glutamine + H2O -> L-Glutamate + Ammonium in the periplasm. Glutaminase (EC 6.3.5.5), encoded by WP_026048662.1.

Glyoxylate Metabolism
- ATP + (R)-Glycerate -> 3-Phospho-D-glycerate + ADP + H+ in the cytosol. Glycerate kinase (EC 2.7.1.31), encoded by WP_017178352.1 or WP_082181205.1.

Glycogen Metabolism
- 1124 H2O + Glycogen (n=1500 repeat units) (glc alpha 1,4/6 glc) -> 750 D-Glucose + 375 Maltose in the extracellular space. Glycogen hydrolysis by samylases, encoded by WP_017177110.1.

Butanoate metabolism
- CO2 + H2O <-> H+ + Bicarbonate in the cytosol. HCO3 equilibration reaction (EC 4.2.1.1), spontaneous (no gene).

Terpenoid backbone biosynthesis
- Hydroxymethylglutaryl CoA -> Acetoacetate + Acetyl-CoA in the cytosol. Hydroxymethylglutaryl-CoA lyase (EC 4.1.3.4), no gene assigned.

Glycine, serine, alanine, and threonine metabolism
- L-Homoserine + NAD+ <-> L-Aspartate 4-semialdehyde + H+ + NADH in the cytosol. HSDx (EC 1.1.1.3), encoded by WP_017179173.1.
- L-Allo-threonine -> Acetaldehyde + Glycine in the cytosol. L-allo-Threonine Aldolase (EC 4.1.2.5), no gene assigned.

Starch and sucrose metabolism
- H2O + Maltose -> 2 D-Glucose in the cytosol. Alpha glucosidase (EC 3.2.1.20), encoded by WP_017179213.1 or WP_082181132.1.

Vitamins and Cofactor Biosynthesis
- 2-C-methyl-D-erythritol 2,4-cyclodiphosphate + H+ + Ferredoxin (reduced form 4:2) -> 1-hydroxy-2-methyl-2-(E)-butenyl 4-diphosphate + H2O + Ferredoxin (oxidized form 4:2) in the cytosol. 2C-methyl-D-erythritol 2,4 cyclodiphosphate dehydratase, encoded by WP_017176999.1.
- D-4'-Phosphopantothenate + CTP + L-Cysteine -> N-((R)-4-Phosphopantothenoyl)-L-cysteine + CDP + H+ + Phosphate in the cytosol. Phosphopantothenate-cysteine ligase (EC 6.3.2.5), encoded by WP_017178631.1.

Inositol Metabolism
- CoA + Malonate semialdehyde + NAD+ -> Acetyl-CoA + CO2 + NADH in the cytosol. Methylmalonate-semialdehyde dehydrogenase (malonic semialdehyde) (EC 1.2.1.27), encoded by WP_026048602.1.

Propanoate metabolism
- CoA + NAD+ + (S)-Methylmalonate semialdehyde -> CO2 + NADH + Propanoyl-CoA in the cytosol. (S)-Methylmalonate semialdehyde:NAD+ oxidoreductase (CoA-propanoylating) (EC 1.2.1.27), encoded by WP_026048602.1.
- ATP + Bicarbonate + Propanoyl-CoA -> ADP + H+ + (S)-Methylmalonyl-CoA + Phosphate in the cytosol. Propionyl-CoA carboxylase (EC 6.4.1.3), encoded by WP_082181217.1.

Sugar Metabolism
- Maltoheptaose -> Maltooligosyltrehalose in the cytosol. MOTS, encoded by WP_017178717.1.
- H2O + Maltooligosyltrehalose -> Maltopentaose + Trehalose in the cytosol. MOTH, encoded by WP_017178718.1.

NAD Metabolism
- ATP + Deamino-NAD+ + L-Glutamine + H2O -> AMP + L-Glutamate + H+ + NAD+ + Diphosphate in the cytosol. Nicotinate-mononucleotide adenylyltransferase (EC 6.3.5.1), encoded by WP_017178025.1.
- H2O + NMN -> Phosphate + N Ribosylnicotinamide C11H15N2O5 in the cytosol. Nicotinamide ribonucleotide phosphohydrolase (EC 3.1.3.5), no gene assigned.

Nicotinate and nicotinamide metabolism
- H+ + Nicotinate + 5-Phospho-alpha-D-ribose 1-diphosphate -> Nicotinate D-ribonucleotide + Diphosphate in the cytosol. NAPRTase (EC 2.4.2.11), encoded by WP_017178212.1.

Biomass and maintenance functions
- ATP + H2O -> ADP + H+ + Phosphate in the cytosol. Nucleoside-triphosphatase (ATP) (EC 3.6.4.9), encoded by WP_017178513.1 or WP_017178595.1 or WP_017179140.1.
- ATP + H2O -> ADP + H+ + Phosphate in the cytosol. ATP maintenance requirement (EC 3.6.1.15, 3.6.1.3, 3.6.1.5), spontaneous (no gene).

Nitrite metabolism
- Nitrate + Reduced thioredoxin -> H2O + Nitrite + Oxidized thioredoxin in the cytosol. NTRARz, encoded by WP_017177615.1.

Energy Metabolism
- Outer Membrane Cytochrome c type reduced 1(low potential) [extracellular space] + Periplasmic cytochromes c type oxidized [periplasm] -> Outer Membrane Cytochrome c type oxidized (low potential) [extracellular space] + Periplasmic cytochromes c type - reduced [periplasm]. Outer Membrane Cytochrome Periplasmic Cytochrome redox (electrons in), no gene assigned.

Sulfur metabolism
- H2O + 3'-Phosphoadenylyl sulfate -> 2 H+ + Adenosine 3',5'-bisphosphate + Sulfate in the cytosol. PAPSSH (EC 3.6.2.2), no gene assigned.

Gluconeogenesis
- H+ + Pyruvate + Lipoamide -> CO2 + S-Acetyldihydrolipoamide in the cytosol. Pyruvate dehydrogenase (lipoamide) (EC 1.2.4.1), encoded by WP_017178483.1.
- CoA + S-Acetyldihydrolipoamide <-> Acetyl-CoA + Dihydrolipoamide in the cytosol. Pyruvate dehydrogenase (dihydrolipoamide) reversible (EC 2.3.1.12), no gene assigned.

CoA Biosynthesis
- D-4'-Phosphopantothenate + ATP + L-Cysteine -> N-((R)-4-Phosphopantothenoyl)-L-cysteine + AMP + H+ + Diphosphate in the cytosol. 4'-Phosphopantothenate:L-cysteine ligase (EC 6.3.2.5), encoded by WP_017178631.1.

Raffinose Metabolism
- H2O + Raffinose -> D-Fructose + Melibiose in the cytosol. Raffinose hydrolyzing enzyme (EC 3.2.1.26), encoded by WP_017178094.1.

Pentose and glucuronate interconversions
- ATP + D-Ribulose -> ADP + H+ + D-Ribulose 5-phosphate in the cytosol. RBK Dr (EC 2.7.1.16, 2.7.1.47), encoded by WP_017177392.1 or WP_017177394.1.

Fructose and mannose metabolism
- NAD+ + D-Sorbitol -> D-Fructose + H+ + NADH in the cytosol. D sorbitol dehydrogenase  D fructose producing (EC 1.1.1.15), encoded by WP_026048560.1.

Secondary transporters
- H+ [extracellular space] + D-Sorbitol [extracellular space] -> H+ [cytosol] + D-Sorbitol [cytosol]. D sorbitol transport in via proton symport, no gene assigned.

Cofactor Metabolism
- Isochorismate + Succinic semialdehyde -> 2-Succinyl-6-hydroxy-2,4-cyclohexadiene-1-carboxylate + Pyruvate in the cytosol. SHCHCS, encoded by WP_017178976.1.

Amino acids and related molecules
- O-Succinyl-L-homoserine + Methanethiol -> H+ + L-Methionine + Succinate in the cytosol. O succinylhomoserine lyase  methanethiol (EC 4.2.99.9), encoded by WP_017177751.1.

Alanine, aspartate and glutamate metabolism
- Pyruvate + L-Serine <-> L-Alanine + Hydroxypyruvate in the cytosol. Serine-pyruvate aminotransferase (EC 2.6.1.51), no gene assigned.

FUM transport
- Succinate [cytosol] + Fumarate [extracellular space] <-> Fumarate [cytosol] + Succinate [extracellular space]. Succinate:fumarate antiporter, encoded by WP_017177070.1.

Cofactor and Prosthetic Group Metabolism
- Hydrogen peroxide + Reduced thioredoxin -> 2 H2O + Oxidized thioredoxin in the cytosol. Hydrogen peroxide reductase (thioredoxin) (EC 1.11.1.16), encoded by (WP_017177667.1 and WP_017178247.1) or (WP_017177858.1 and WP_017178247.1) or (WP_017178247.1 and WP_017178338.1).

Thiamine metabolism
- H2O + Thiamin -> 4-Amino-5-hydroxymethyl-2-methylpyrimidine + 4-Methyl-5-(2-hydroxyethyl)-thiazole + H+ in the cytosol. Thiaminase (EC 3.5.99.2), no gene assigned.

Tryptophan metabolism
- 2-Oxoglutarate + L-Tryptophan <-> L-Glutamate + Indolepyruvate in the cytosol. Tryptophan transaminase (EC 2.6.1.27), encoded by WP_017177856.1 or WP_017178200.1.

Aminosugar metabolism
- H2O + UDP-N-acetyl-D-glucosamine -> N-Acetyl-D-mannosamine + H+ + UDP in the cytosol. UDP-N-acetyl-D-glucosamine 2-epimerase (Hydrolysis) (EC 5.1.3.7), encoded by WP_017179049.1 or WP_051000522.1.